One subsystem of 1965562.0 (lanl/friendlyNets), a genome-scale metabolic model of Lachnoclostridium sp. An14: 12 reactions and 11 genes.
The model file names no subsystems; reactions are grouped by the subsystem or pathway that their identifiers have in BiGG, VMH, KEGG or MetaCyc, so a group may be only a fragment of its pathway.

1. N-(5-Phospho-beta-D-ribosyl)anthranilate ketol-isomerase, EC 5.3.1.24
   N-5-phosphoribosyl-anthranilate <-> 1-(2-carboxyphenylamino)-1-deoxyribulose 5-phosphate  (cytosol)
   Genes: WP_087222916.1

2. Phosphoenolpyruvate:D-erythrose-4-phosphate C-(1-carboxyvinyl)transferase (phosphate hydrolysing, 2-carboxy-2-oxoethyl-forming), EC 2.5.1.54, 4.1.2.15
   H2O + Phosphoenolpyruvate + D-Erythrose4-phosphate -> Phosphate + DAHP  (cytosol)
   Genes: WP_087218941.1 and WP_087217607.1

3. 2-Dehydro-3-deoxy-D-arabino-heptonate 7-phosphate phosphate-lyase (cyclyzing), EC 4.2.3.4
   DAHP -> 5-Dehydroquinate + Phosphate  (cytosol)
   Genes: WP_087217690.1

4. 3-Dehydroquinate hydro-lyase, EC 4.2.1.10
   5-Dehydroquinate -> 3-Dehydroshikimate + H2O  (cytosol)
   Genes: WP_087220764.1

5. Shikimate:NADP+ 3-oxidoreductase, EC 1.1.1.25, 1.1.1.282
   NADPH + H+ + 3-Dehydroshikimate -> NADP + Shikimate  (cytosol)

6. ATP:shikimate 3-phosphotransferase, EC 2.7.1.71
   Shikimate + ATP -> 3-phosphoshikimate + ADP + H+  (cytosol)
   Genes: WP_087220761.1 or WP_087222941.1

7. Phosphoenolpyruvate:3-phosphoshikimate 5-O-(1-carboxyvinyl)-transferase, EC 2.5.1.19
   Phosphoenolpyruvate + 3-phosphoshikimate <-> Phosphate + 5-O--1-Carboxyvinyl-3-phosphoshikimate  (cytosol)
   Genes: WP_087217603.1

8. 5-O-(1-Carboxyvinyl)-3-phosphoshikimate phosphate-lyase (chorismate-forming), EC 4.2.3.5
   5-O--1-Carboxyvinyl-3-phosphoshikimate -> Phosphate + Chorismate  (cytosol)
   Genes: WP_087224191.1

9. Chorismate pyruvatemutase, EC 5.4.99.5
   Chorismate -> Prephenate  (cytosol)
   Genes: WP_087224140.1 or WP_087224140.1

10. Prephenate:NAD+ oxidoreductase(decarboxylating), EC 1.3.1.12
   Prephenate + NAD -> p-hydroxyphenylpyruvate + NADH + CO2  (cytosol)
   Genes: WP_087217605.1 or WP_087217603.1

11. Prephenate:NADP+ oxidoreductase(decarboxylating), EC 1.3.1.13
   NADP + Prephenate -> NADPH + CO2 + p-hydroxyphenylpyruvate  (cytosol)
   Genes: WP_087217605.1

12. prephenate hydro-lyase (decarboxylating; phenylpyruvate-forming), EC 4.2.1.51, 4.2.1.91
   H+ + Prephenate -> Phenylpyruvate + H2O + CO2  (cytosol)
   Genes: WP_087224140.1 or WP_087224140.1

Subsystem: Phenylalanine, tyrosine and tryptophan biosynthesis